Organism: Saccharomyces cerevisiae
Category: Metabolic

## Summary
The biosynthesis of cardiolipin (CL) begins in the endoplasmic reticulum. Glycerone phosphate interacts with an NADPH resulting in the release of NADP and glycerol 3-phosphate. Glycerol 3-phosphate reacts with glycerol-3-phosphate O-acyltransferase resulting in the release of 1-acyl-sn-glycerol 3-phosphate (lysophosphatidic acid or LysoPA). The resulting compound reacts with an acyl-CoA via lysophosphatidate acyltransferase, resulting in the release of a phosphatidic acid (PA or 1,2-diacyl-sn-glycerol 3-phosphate). Phosphatidic acid is transported to the mitochondrial outer membrane. Once in, it gets transported into the mitochondrial inner membrane. The phosphatidic acid reacts with cytidine triphosphate through a phosphatidate cytidyltransferase resulting in the release of a CDP-diacylglycerol (CDP-DG). The resulting compound reacts with a glycerol 3-phosphate through a CDP-diacylglycerol-glycerol-3-phosphate 3-phosphatidyltransferase resulting in the release of cytidine monophosphate and phosphatidylglycerophosphate (PGP). PGP reacts with phosphatidylglycerophosphatase GEP4 resulting in the release of phosphatidylglycerol (PG). PG reacts with a CDP-DG through a cardiolipin synthase resulting in the release of CL and cytidine monophosphate. Cardiolipin remodelling begins with the removal of an acyl chain to form 1-monolysocardiolipin (1-MLCL) via the lipase Cld1p. This is followed by the enzyme Taz1p transferring an acyl chain from a phospholipid (e.g. phosphatidylcholine) to reform cardiolipin.

## Steps
1. Hydrogen Ion + Glycerone phosphate + NADPH => NADP + Glycerol 3-phosphate
2. (2E)-Hexadecenoyl-CoA + Glycerol 3-phosphate => Coenzyme A + 1-palmitoylglycerol 3-phosphate; enzyme: Glycerol-3-phosphate O-acyltransferase (GPT2, SCT1)
3. Palmityl-CoA + 1-palmitoylglycerol 3-phosphate => Coenzyme A + PA(14:0/14:1(9Z)); enzyme: oleoyl-CoA: lysophosphatidate acyltransferase (LOA1, ALE1, TGL4, SLC1, TGL5)
4. Transport: PA(14:0/14:1(9Z)) [Mitochondrial Outer Membrane] => PA(14:0/14:1(9Z)) [Inner Membrane]; transporter: Ups1/Mdm35p heterodimer (UPS1, MDM35)
5. Transport: PA(14:0/14:1(9Z)) [Endoplasmic Reticulum] => PA(14:0/14:1(9Z)) [Mitochondrial Outer Membrane]; transporter: ERMES COMPLEX (MMM1, MDM12, MDM10, MDM34)
6. PA(14:0/14:1(9Z)) + Cytidine triphosphate + Hydrogen Ion => CDP-DG(14:0/14:1(9Z)) + Pyrophosphate; enzyme: Phosphatidate cytidylyltransferase (CDS1, TAM41); EC 2.7.7.41
7. CDP-DG(14:0/14:1(9Z)) + Glycerol 3-phosphate => Cytidine monophosphate + PGP(16:0/16:0) + Hydrogen Ion; enzyme: CDP-diacylglycerol--glycerol-3-phosphate 3-phosphatidyltransferase (PGS1); EC 2.7.8.5
8. Water + PGP(16:0/16:0) => PG(16:0/16:0) + Phosphate; enzyme: Phosphatidylglycerophosphatase GEP4, mitochondrial (GEP4); EC 3.1.3.27
9. PG(16:0/16:0) + CDP-DG(16:0/16:0) => Cytidine monophosphate + Hydrogen Ion + CL(14:0/14:1(9Z)/16:1(9Z)/22:1(11Z)); enzyme: Cardiolipin synthase (CMP-forming) (CRD1); EC 2.7.8.41
10. CL(14:0/14:1(9Z)/16:1(9Z)/22:1(11Z)) => CL(14:0/14:1(9Z)/16:1(9Z)/22:1(11Z)) (the change is not specified)
11. CL(14:0/14:1(9Z)/16:1(9Z)/22:1(11Z)) => 1-MLCL(0:0/14:0/14:1(9Z)/16:1(9Z)); enzyme: lipase Cldp1 (CENPK1137D_3078)
12. 1-MLCL(0:0/14:0/14:1(9Z)/16:1(9Z)) => 2-MLCL(14:0/14:1(9Z)/16:1(9Z)/0:0)
13. 2-MLCL(14:0/14:1(9Z)/16:1(9Z)/0:0) => 2-MLCL(14:0/14:1(9Z)/16:1(9Z)/0:0) (the change is not specified)
14. 2-MLCL(14:0/14:1(9Z)/16:1(9Z)/0:0) => CL(14:0/14:1(9Z)/16:1(9Z)/22:1(11Z)); enzyme: transacylase Taz1p (CENPK1137D_1833)

## Proteins
Glycerol-3-phosphate O-acyltransferase 2 (GPT2, P36148); Glycerol-3-phosphate O-acyltransferase 1 (SCT1, P32784); acyl-CoA:lyso-phospholipid acyltransferase (ALE1, Q08548); Probable 1-acyl-sn-glycerol-3-phosphate acyltransferase (SLC1, P33333); Lipase 4 (TGL4, P36165); Lysophosphatidic acid:oleoyl-CoA acyltransferase 1 (LOA1, Q06508); Lipase 5 (TGL5, Q12043); CDP-diacylglycerol--glycerol-3-phosphate 3-phosphatidyltransferase (PGS1, P25578); Phosphatidate cytidylyltransferase, mitochondrial (TAM41, P53230); Phosphatidylglycerophosphatase GEP4, mitochondrial (GEP4, P38812); Protein UPS1, mitochondrial (UPS1, Q05776); Mitochondrial distribution and morphology protein 34 (MDM34, P53083); Phosphatidate cytidylyltransferase (CDS1, P38221); Mitochondrial distribution and morphology protein 35 (MDM35, O60200); Maintenance of mitochondrial morphology protein 1 (MMM1, P41800); Mitochondrial distribution and morphology protein 10 (MDM10, P18409); Mitochondrial distribution and morphology protein 12 (MDM12, Q92328); Cardiolipin synthase (CMP-forming) (CRD1, Q07560); lipase Cldp1 (CENPK1137D_3078, N1P9W4); transacylase Taz1p (CENPK1137D_1833, N1NWI7)

## Metabolites
(2E)-Hexadecenoyl-CoA; 1-MLCL(0:0/14:0/14:1(9Z)/16:1(9Z)); 1-palmitoylglycerol 3-phosphate; 2-MLCL(14:0/14:1(9Z)/16:1(9Z)/0:0); CDP-DG(14:0/14:1(9Z)); CDP-DG(16:0/16:0); CL(14:0/14:1(9Z)/16:1(9Z)/22:1(11Z)); Coenzyme A; Cytidine monophosphate; Cytidine triphosphate; Glycerol 3-phosphate; Glycerone phosphate; Hydrogen Ion; NADP; NADPH; PA(14:0/14:1(9Z)); PG(16:0/16:0); PGP(16:0/16:0); Palmityl-CoA; Phosphate; Pyrophosphate; Water

Pathway: Cardiolipin Biosynthesis CL(14:0/14:1(9Z)/16:1(9Z)/22:1(11Z)) (SMP0007728, PW008586)